Pathway: Sulfur cycle - Erwinia sp. Ejp617
KEGG pathway erj01320
Organism: Erwinia sp. Ejp617 (Prokaryotes > Bacteria > Enterobacteria > Erwinia)
Genes are placed on KEGG's reference pathway by orthology. The organism may not use every step.
Class: Pathway map

## Assimilatory sulfate reduction, sulfate => H2S (module M00176, complete in this genome)
1) Sulfate => Adenylyl sulfate. ATP + Sulfate <=> Diphosphate + Adenylyl sulfate (R00529, EC 2.7.7.4). Catalysed by sulfate adenylyltransferase subunit 1: cysN (EJP617_19110); sulfate adenylyltransferase subunit 2: cysD (EJP617_19100).
2) Adenylyl sulfate => 3'-Phosphoadenylyl sulfate. ATP + Adenylyl sulfate <=> ADP + 3'-Phosphoadenylyl sulfate (R00509, EC 2.7.1.25). Catalysed by adenylylsulfate kinase: cysC (EJP617_19120).
3) 3'-Phosphoadenylyl sulfate => Sulfite. Thioredoxin + 3'-Phosphoadenylyl sulfate <=> Thioredoxin disulfide + Sulfite + Adenosine 3',5'-bisphosphate (R02021, EC 1.8.4.8). Catalysed by phosphoadenosine phosphosulfate reductase: cysH (EJP617_19070).
4) Sulfite => Hydrogen sulfide. Hydrogen sulfide + 3 NADP+ + 3 H2O <=> Sulfite + 3 NADPH + 3 H+ (R00858, EC 1.8.1.2). Catalysed by sulfite reductase (NADPH) flavoprotein alpha-component: EJP617_14840, cysJ (EJP617_19050); sulfite reductase (NADPH) hemoprotein beta-component: cysI (EJP617_19060).

## Further reactions
- Hydrogen sulfide => L-Cysteine. O-Acetyl-L-serine + Hydrogen sulfide <=> L-Cysteine + Acetate (R00897, EC 2.5.1.47). Catalysed by cysteine synthase: cysK (EJP617_35410).

## Modules complete in this genome
- Cysteine biosynthesis, serine => cysteine (M00021)
- Assimilatory sulfate reduction, sulfate => H2S (M00176)
